One subsystem of 2702.94 (emmamglass/bacterialvaginosis_interactions), a genome-scale metabolic model of Gardnerella vaginalis: 5 reactions and 12 genes.
The model file names no subsystems; reactions are grouped by the subsystem or pathway that their identifiers have in BiGG, VMH, KEGG or MetaCyc, so a group may be only a fragment of its pathway.
The model names genes by KEGG entries, such as fer:FNB15_04195. These are probably homologs, not this organism's own genes.

- Selenate + ATP <-> PPi + Adenylylselenate in the cytosol. ATP:selenate adenylyltransferase (EC 2.7.7.4), encoded by fer:FNB15_04195 or pmob:HG718_01310 or aol:S58_11700 or cdq:BOQ54_18705 or bra:BRADO1063.
- Selenite + 3 NADPH + 4 H+ <-> Selenide + 3 H2O + 3 NADP in the cytosol. Hydrogen selenide:NADP+ oxidoreductase (EC 1.8.1.-, 1.8.1.9), encoded by mmin:MMIN_38450 or bsca:BBSC_2564.
- Methylselenic acid + 2 NADPH + 3 H+ <-> Methaneselenol + 2 H2O + 2 NADP in the cytosol. methaneselenol:NADP+ oxidoreductase (EC 1.8.1.9), encoded by mmin:MMIN_38450 or bsca:BBSC_2564.
- Selenocystathionine + H2O <-> NH3 + Pyruvate + Selenohomocysteine in the cytosol. Selenocystathionine L-homocysteine-lyase (deaminating) (EC 4.4.1.8), encoded by caer:CSV91_00195 or badl:BADO_0519.
- Selenohomocysteine + 5-Methyltetrahydropteroyltri-L-glutamate <-> Selenomethionine + Tetrahydropteroyltri-L-glutamate in the cytosol. 5-methyltetrahydropteroyltri-L-glutamate:L-selenohomocysteine Se-methyltransferase (EC 2.1.1.13, 2.1.1.14), encoded by ard:AXF14_09265 or daa:AKL17_2636 or bcat:BBCT_0859.

Genes: fer:FNB15_04195, pmob:HG718_01310, aol:S58_11700, cdq:BOQ54_18705, bra:BRADO1063, mmin:MMIN_38450, bsca:BBSC_2564, ard:AXF14_09265, daa:AKL17_2636, bcat:BBCT_0859, caer:CSV91_00195, badl:BADO_0519

Subsystem: Selenocompound metabolism